Peptide metabolism in Pyramidobacter piscolens W5455
Subsystem of Pyramidobacter piscolens W5455 (cgj-tang/MAMBO_MCMC_run), a genome-scale metabolic model of Pyramidobacter piscolens W5455. It holds 15 reactions and 4 genes.
The model file names no subsystems; reactions are grouped by the subsystem or pathway that their identifiers have in BiGG, VMH, KEGG or MetaCyc, so a group may be only a fragment of its pathway.

- L-alanyl-L-aspartate + Water ⇌ L-alanine + L-aspartate(1-) in the cytosol. Hydrolysis of L-alanyl-L-aspartate (EC 3.4.11.23), encoded by g.1034.peg.657 [g69] or g.1034.peg.2063 [g70] or g.1034.peg.154 [g71] or g.1034.peg.710 [g72].
- L-alanyl-L-glutamine + Water ⇌ L-alanine + L-glutamine in the cytosol. Hydrolysis of L-alanyl-L-glutamine (EC 3.4.11.23), encoded by g.1034.peg.657 [g69] or g.1034.peg.2063 [g70] or g.1034.peg.154 [g71] or g.1034.peg.710 [g72].
- L-alanyl-L-glutamate + Water ⇌ L-alanine + L-glutamate(1-) in the cytosol. Hydrolysis of L-alanyl-L-glutamate (EC 3.4.11.23), encoded by g.1034.peg.657 [g69] or g.1034.peg.2063 [g70] or g.1034.peg.154 [g71] or g.1034.peg.710 [g72].
- L-alanylglycine + Water ⇌ L-alanine + Glycine in the cytosol. Hydrolysis of L-alanylglycine (EC 3.4.11.23), encoded by g.1034.peg.657 [g69] or g.1034.peg.2063 [g70] or g.1034.peg.154 [g71] or g.1034.peg.710 [g72].
- L-alanyl-L-histidine + Water ⇌ L-alanine + L-histidine in the cytosol. Hydrolysis of L-alanyl-L-histidine (EC 3.4.11.23), encoded by g.1034.peg.657 [g69] or g.1034.peg.154 [g71] or g.1034.peg.2063 [g70] or g.1034.peg.710 [g72].
- L-alanyl-L-leucine + Water ⇌ L-alanine + L-leucine in the cytosol. Hydrolysis of L-alanyl-L-leucine (EC 3.4.11.23), encoded by g.1034.peg.657 [g69] or g.1034.peg.154 [g71] or g.1034.peg.2063 [g70] or g.1034.peg.710 [g72].
- L-alanyl-L-threonine + Water ⇌ L-alanine + L-threonine in the cytosol. Hydrolysis of L-alanyl-L-threonine (EC 3.4.11.23), encoded by g.1034.peg.657 [g69] or g.1034.peg.154 [g71] or g.1034.peg.2063 [g70] or g.1034.peg.710 [g72].
- Water + L-methionyl-L-alanine ⇌ L-alanine + L-methionine in the cytosol. Hydrolysis of L-methionyl-L-alanine (EC 3.4.11.23), encoded by g.1034.peg.657 [g69] or g.1034.peg.154 [g71] or g.1034.peg.2063 [g70] or g.1034.peg.710 [g72].
- Glycyl-L-methionine + Water ⇌ Glycine + L-methionine in the cytosol. Hydrolysis of Glycyl-L-methionine (EC 3.4.11.23), encoded by g.1034.peg.657 [g69] or g.1034.peg.2063 [g70] or g.1034.peg.154 [g71] or g.1034.peg.710 [g72].
- Glycyl-L-asparagine + Water ⇌ L-asparagine + Glycine in the cytosol. Hydrolysis of Glycyl-L-asparagine (EC 3.4.11.23), encoded by g.1034.peg.657 [g69] or g.1034.peg.2063 [g70] or g.1034.peg.154 [g71] or g.1034.peg.710 [g72].
- Glycyl-L-aspartate + Water ⇌ L-aspartate(1-) + Glycine in the cytosol. Hydrolysis of Glycyl-L-aspartate (EC 3.4.11.23), encoded by g.1034.peg.657 [g69] or g.1034.peg.154 [g71] or g.1034.peg.2063 [g70] or g.1034.peg.710 [g72].
- Glycyl-L-glutamine + Water ⇌ L-glutamine + Glycine in the cytosol. Hydrolysis of Glycyl-L-glutamine (EC 3.4.11.23), encoded by g.1034.peg.657 [g69] or g.1034.peg.2063 [g70] or g.1034.peg.154 [g71] or g.1034.peg.710 [g72].
- Glycyl-L-glutamate + Water ⇌ L-glutamate(1-) + Glycine in the cytosol. Hydrolysis of Glycyl-L-glutamate (EC 3.4.11.23), encoded by g.1034.peg.657 [g69] or g.1034.peg.2063 [g70] or g.1034.peg.154 [g71] or g.1034.peg.710 [g72].
- Glycyl-L-tyrosine + Water ⇌ Glycine + L-tyrosine in the cytosol. Hydrolysis of Glycyl-L-tyrosine (EC 3.4.11.23), encoded by g.1034.peg.657 [g69] or g.1034.peg.154 [g71] or g.1034.peg.2063 [g70] or g.1034.peg.710 [g72].
- Gly-Cys + Water → L-cysteine + Glycine in the cytosol. Gly-Cys aminopeptidase, encoded by g.1034.peg.657 [g69] or g.1034.peg.154 [g71] or g.1034.peg.2063 [g70] or g.1034.peg.710 [g72].

Genes: g.1034.peg.657, g.1034.peg.2063, g.1034.peg.154, g.1034.peg.710